Pyrimidine metabolism in an organism or community that the file does not name
Subsystem of MEint6647_SEED_model (celawson87/reverseEcology), a genome-scale metabolic model of an organism or community that the file does not name. It holds 15 reactions and 17 genes.
The model file names no subsystems; reactions are grouped by the subsystem or pathway that their identifiers have in BiGG, VMH, KEGG or MetaCyc, so a group may be only a fragment of its pathway.

1. ATP:nucleoside-diphosphate phosphatransferase (rxn01678_c0), EC 2.7.4.6
   ATP + dUDP <-> dUTP + ADP  (cytosol_0)
   Genes: MEint6647_CDS_1272

2. ATP:deoxyuridine 5'-phosphotransferase (rxn01518_c0), EC 2.7.1.21
   Deoxyuridine + ATP <-> dUMP + ADP  (cytosol_0)
   Genes: MEint6647_CDS_1119

3. ATP:nucleoside-diphosphate phosphatransferase (rxn00117_c0), EC 2.7.4.6
   ATP + UDP <-> UTP + ADP  (cytosol_0)
   Genes: MEint6647_CDS_1272

4. ATP:nucleoside-diphosphate phosphatransferase (rxn00409_c0), EC 2.7.4.6
   ATP + CDP <-> ADP + CTP  (cytosol_0)
   Genes: MEint6647_CDS_1272

5. ATP:thymidine 5'-phosphotransferase (rxn01143_c0), EC 2.7.1.21
   ATP + Thymidine <-> dTMP + ADP  (cytosol_0)
   Genes: MEint6647_CDS_1119

6. ATP:dTMP phosphotransferase (rxn01513_c0), EC 2.7.4.9
   ATP + dTMP <-> dTDP + ADP  (cytosol_0)
   Genes: MEint6647_CDS_1669

7. ATP:nucleoside-diphosphate phosphatransferase (rxn01512_c0), EC 2.7.4.6
   ATP + dTDP <-> TTP + ADP  (cytosol_0)
   Genes: MEint6647_CDS_1272

8. ATP:nucleoside-diphosphate phosphatransferase (rxn01673_c0), EC 2.7.4.6
   ATP + dCDP <-> dCTP + ADP  (cytosol_0)
   Genes: MEint6647_CDS_1272

9. (S)-Dihydroorotate amidohydrolase (rxn01465_c0), EC 3.5.2.3
   H2O + S-Dihydroorotate <-> H+ + N-Carbamoyl-L-aspartate  (cytosol_0)
   Genes: MEint6647_CDS_1213 or MEint6647_CDS_1085

10. Carbon-dioxide:L-glutamine amido-ligase (ADP-forming, (rxn00414_c0), EC 6.3.5.5
   2 ATP + H2O + L-Glutamine + H2CO3 -> H+ + Phosphate + Carbamoylphosphate + L-Glutamate + 2 ADP  (cytosol_0)
   Genes: (MEint6647_CDS_1215 or MEint6647_CDS_1087) and MEint6647_CDS_1088

11. Carbamoyl-phosphate:L-aspartate carbamoyltransferase (rxn01018_c0), EC 2.1.3.2
   L-Aspartate + Carbamoylphosphate -> 2 H+ + Phosphate + N-Carbamoyl-L-aspartate  (cytosol_0)
   Genes: MEint6647_CDS_1212

12. TRDR (rxn05289_c0), EC 1.8.1.9
   trdox + H+ + NADPH <-> NADP + trdrd  (cytosol_0)
   Genes: MEint6647_CDS_954

13. deoxyuridine:orthophosphate 2-deoxy-D-ribosyltransferase (rxn01799_c0), EC 2.4.2.4
   Deoxyuridine + H+ + Phosphate <-> Uracil + deoxyribose-1-phosphate  (cytosol_0)
   Genes: MEint6647_CDS_1591

14. UMP:pyrophosphate phosphoribosyltransferase (rxn00711_c0), EC 2.4.2.9
   Uracil + PRPP -> UMP + PPi  (cytosol_0)
   Genes: (MEint6647_CDS_1399 or MEint6647_CDS_1211) and MEint6647_CDS_1211

15. Uracil hydro-lyase (adding D-ribose 5-phosphate) (rxn00776_c0), EC 4.2.1.70
   Uracil + ribose-5-phosphate -> H2O + Pseudouridine 5'-phosphate  (cytosol_0)
   Genes: (MEint6647_CDS_1523 and MEint6647_CDS_1095) or unknown genes and (MEint6647_CDS_1746 or MEint6647_CDS_1197) and unknown genes